# 2-Acyl-sn-glycero-3-phosphoglycerol (N-C18:1) metabolism (SMP0698583)

Organism: Hafnia alvei ATCC 51873
Category: Metabolite Pathway / Metabolic
Propagated by homology from SMP0653543

## Description
The metabolism of 1-Acyl-sn-glycero-3-phosphoethanolamine compounds represents a tightly coordinated sequence of biosynthetic and degradative processes that connect lipid metabolism with central carbon pathways such as glycolysis. The pathway typically begins with the formation of glycerol 3-phosphate, generated through the NADPH-dependent reduction of dihydroxyacetone phosphate (DHAP) by glycerol-3-phosphate dehydrogenase, linking the lipid pathway to glycolytic intermediates. This glycerol 3-phosphate then serves as a foundational scaffold for phospholipid biosynthesis. In the first acylation step, glycerol-3-phosphate acyltransferase transfers an acyl group from a corresponding acyl-CoA (such as lauroyl-, myristoyl-, or palmitoyl-CoA) to the sn-1 position, producing a lysophosphatidic acid (LysoPA) species. A second acyl chain, typically unsaturated, is added at the sn-2 position by 1-acylglycerol-3-phosphate O-acyltransferase, forming a fully acylated phosphatidic acid (PA). This PA is then activated by CDP-diglyceride synthetase using cytidine triphosphate (CTP) to yield CDP-diacylglycerol (CDP-DG), a key intermediate in the biosynthesis of phospholipids. Through the action of phosphatidylserine synthase, L-serine is incorporated to form phosphatidylserine (PS), which is subsequently decarboxylated by phosphatidylserine decarboxylase to produce phosphatidylethanolamine (PE). This PE can then undergo N-acylation of its ethanolamine headgroup, catalyzed by phospholipase A1, which transfers an additional acyl group (often saturated) from an acyl-CoA to form 1-Acyl-sn-glycero-3-phosphoethanolamine (N-acyl-PE). At this point, the N-acyl-PE molecule may function as a membrane-associated signaling or structural lipid. However, it can also be routed back into central metabolism. Glycerophosphoryl diester phosphodiesterase hydrolyzes the compound to yield 1-acyl-sn-glycerol 3-phosphate, ethanolamine, and a proton. The liberated ethanolamine is further catabolized by ethanolamine ammonia-lyase, which converts it into acetaldehyde and ammonia. Acetaldehyde is then oxidized by acetaldehyde dehydrogenase in the presence of NAD⁺ and Coenzyme A to form acetyl-CoA, a core metabolic intermediate that feeds directly into the TCA cycle or glycolysis via the acetyl-CoA.